Polyamine metabolism in an organism or community that the file does not name
Subsystem of bigg_universe (cdanielmachado/carveme), a genome-scale metabolic model of an organism or community that the file does not name. It holds 5 reactions.
The model file names no subsystems; reactions are grouped by the subsystem or pathway that their identifiers have in BiGG, VMH, KEGG or MetaCyc, so a group may be only a fragment of its pathway.

1. Agmatine deiminase, mitochondria (AGDI), EC 3.5.3.12
   Agmatine + H2O + H+ <-> N-Carbamoylputrescine + Ammonium  (mitochondria)
   Rhea 18037, 18038; KEGG R01416; MetaNetX MNXR95529

2. N-carbamoylputrescine amidase (CMPA), EC 3.5.1.53
   N-Carbamoylputrescine + H2O + H+ <-> CO2 + Ammonium + Putrescine  (mitochondria)
   Rhea 22284, 22285; KEGG R01152; MetaNetX MNXR96800

3. Putrescine:oxygen oxidoreductase (PTOR), EC 1.4.3.10, 1.4.3.22, 1.4.3.6
   H2O + O2 + Putrescine <-> 4-Aminobutanal + Hydrogen peroxide + Ammonium  (mitochondria)
   Rhea 18273, 18274; KEGG R01151; MetaNetX MNXR103334

4. Agmatine deiminase, nucleus (AGDIn), EC 3.5.3.12
   Agmatine + H2O + H+ <-> N-Carbamoylputrescine + Ammonium  (nucleus)
   Rhea 18037, 18038; KEGG R01416; MetaNetX MNXR95529

5. Ornithine decarboxylase, chloroplast (ORDCh), EC 4.1.1.17
   H+ + Ornithine <-> CO2 + Putrescine  (chloroplast)
   Rhea 22964, 22965; KEGG R00670; MetaNetX MNXR102209